Pathway: Biosynthesis of siderophore group nonribosomal peptides - Pseudomonas aeruginosa PA38182
KEGG pathway paeu01053
Organism: Pseudomonas aeruginosa PA38182 (Prokaryotes > Bacteria > other Gammaproteobacteria > Pseudomonas)
Projected from a reference pathway through KEGG orthologs, so not all of it need apply to this organism.
Only part of this genome's gene assignments is listed here.
Class: Metabolism > Metabolism of terpenoids and polyketides

[Reactions]
  Chorismate <=> Isochorismate (R01717, EC 5.4.4.2). Catalysed by salicylate biosynthesis isochorismate synthase: pchA (BN889_04706).
  2,3-Dihydroxybenzoate => Enterochelin. 6 ATP + 3 2,3-Dihydroxybenzoate + 3 L-Serine <=> Enterochelin + 6 AMP + 6 Diphosphate (R07644, EC 6.3.2.14). Catalysed by enterobactin synthetase component D / holo-[acyl-carrier protein] synthase: pcpS (BN889_01245).
  Isochorismate => Salicylate. Isochorismate <=> Salicylate + Pyruvate (R06602, EC 4.2.99.21). Catalysed by isochorismate pyruvate lyase: pchB (BN889_04705).

[Other genes on the map]
  pchD (BN889_04703): pyochelin biosynthesis protein PchD [K12238; EC 6.2.1.61]
  pchE_1 (BN889_04700): dihydroaeruginoic acid synthetase [K12239; EC 6.2.1.69]
  pchE_2 (BN889_04701): dihydroaeruginoic acid synthetase [K12239; EC 6.2.1.69]
  pchF (BN889_04699): pyochelin synthetase [K12240; EC 6.2.1.69]
  pchG (BN889_04697): pyochelin biosynthesis protein PchG [K12241]
